One subsystem of Xanthomonas_campestris_pv._campestris_str._ATCC_33913_SEED_model (yw595/SEED), a genome-scale metabolic model of Xanthomonas campestris pv. campestris str. ATCC 33913: 4 reactions and 4 genes.
The model file names no subsystems; reactions are grouped by the subsystem or pathway that their identifiers have in BiGG, VMH, KEGG or MetaCyc, so a group may be only a fragment of its pathway.

1. 3-Oxopropanoate:NAD+ oxidoreductase (decarboxylating,, EC 1.2.1.18
   NAD + CoA + 3-Oxopropanoate <-> NADH + CO2 + Acetyl-CoA  (cytosol)
   Genes: peg.1350

2. L-Alanine:3-oxopropanoate aminotransferase, EC 2.6.1.18
   L-Alanine + 3-Oxopropanoate <-> Pyruvate + beta-Alanine  (cytosol)
   Genes: peg.2510

3. (R)-Pantoate:beta-alanine ligase (AMP-forming), EC 6.3.2.1
   ATP + beta-Alanine + Pantoate -> PPi + AMP + PAN  (cytosol)
   Genes: peg.1885

4. L-Aspartate 1-carboxy-lyase, EC 4.1.1.15
   L-Aspartate + H+ -> CO2 + beta-Alanine  (cytosol)
   Genes: peg.1886

Subsystem: beta-Alanine metabolism